Path2Models BMID000000141217: Biosynthesis of unsaturated fatty acids
Organism: Comamonas testosteroni (strain CNB-2)
12 reactions and 21 genes.
The model assigns no subsystems; reactions are grouped by the KEGG pathway of their KEGG reaction, so a group may be only a fragment of its pathway. Arrows are two-way because the pipeline did not curate directions.

1. R07765, EC 1.3.1.93
   H(+) + NADH(2-) + (2E)-Octadecenoyl-[acp] <-> Octadecanoyl-[acyl-carrier protein] + NAD(+)  (intracellular)
   Genes: CtCNB1_1785

2. Acyl-[acyl-carrier-protein],hydrogen-donor:oxygen oxidoreductase, EC 1.14.19.2
   Oleoyl-[acyl-carrier protein] + 2 H2O + an oxidized electron acceptor <-> Octadecanoyl-[acyl-carrier protein] + AH2 + dioxygen  (intracellular)
   Genes: CtCNB1_0878

3. steroyl-CoA,hydrogen-donor:oxygen oxidoreductase, EC 1.14.19.1
   2 H(+) + 2 ferrocytochrome b5 + stearoyl-CoA(4-) + dioxygen <-> 2 ferricytochrome b5 + 2 H2O + oleoyl-CoA(4-)  (intracellular)
   Genes: CtCNB1_0878

4. Oleoyl-CoA hydrolase, EC 3.1.2.-, 3.1.2.2, 3.1.2.20
   H2O + oleoyl-CoA(4-) <-> H(+) + CoA + oleate  (intracellular)
   Genes: CtCNB1_2946

5. R07764, EC 4.2.1.134
   H2O + (2E)-Octadecenoyl-[acp] <-> 3-Hydroxyoctadecanoyl-[acp]  (intracellular)
   Genes: CtCNB1_3221

6. R07763, EC 1.1.1.100
   H(+) + 3-Oxostearoyl-[acp] + NADPH <-> 3-Hydroxyoctadecanoyl-[acp] + NADP(+)  (intracellular)
   Genes: CtCNB1_0855 or CtCNB1_0972 or CtCNB1_1271 or CtCNB1_1289 or CtCNB1_1295 or CtCNB1_1711 or CtCNB1_1924 or CtCNB1_2068

7. R07759, EC 1.1.1.-, 1.1.1.211, 1.1.1.330
   H(+) + 3-oxooctadecanoyl-CoA(4-) + NADPH <-> 3-hydroxyoctadecanoyl-CoA(4-) + NADP(+)  (intracellular)
   Genes: CtCNB1_0855 or CtCNB1_0972 or CtCNB1_1271 or CtCNB1_1289 or CtCNB1_1295 or CtCNB1_1711 or CtCNB1_1924 or CtCNB1_2068

8. R07762, EC 2.3.1.179, 2.3.1.199, 2.3.1.41
   CO(2) + 3-Oxostearoyl-[acp] + holo-[acyl-carrier protein] <-> carboxyacetyl-[acyl-carrier protein] + palmitoyl-[acyl-carrier protein]  (intracellular)
   Genes: CtCNB1_0974 or CtCNB1_3129 or CtCNB1_4240

9. R07951, EC 4.2.1.-
   H2O + (2E,6Z,9Z,12Z,15Z,18Z)-Tetracosahexa-2,6,9,12,15,18-enoyl-CoA <-> (6Z,9Z,12Z,15Z,18Z)-3-Hydroxytetracosapenta-6,9,12,15,18-enoyl-CoA  (intracellular)
   Genes: CtCNB1_1297

10. Palmitoyl-CoA hydrolase, EC 3.1.2.2, 3.1.2.22
   H2O + palmitoyl-CoA <-> H(+) + palmitate + CoA  (intracellular)
   Genes: CtCNB1_4196 or CtCNB1_2946 or CtCNB1_2329 or CtCNB1_4324 or CtCNB1_4404 or CtCNB1_4619

11. Stearoyl-CoA hydrolase, EC 3.1.2.2, 3.1.2.20
   H2O + stearoyl-CoA(4-) <-> H(+) + CoA + stearate  (intracellular)
   Genes: CtCNB1_2946

12. R07935, EC 4.2.1.-, 4.2.1.74
   H2O + (2E,6Z,9Z,12Z,15Z,18Z,21Z)-Tetracosahepta-2,6,9,12,15,18,21-enoyl- CoA <-> (6Z,9Z,12Z,15Z,18Z,21Z)-3-Hydroxytetracosahexa-6,9,12,15,18,21- enoyl-CoA  (intracellular)
   Genes: CtCNB1_1297